A KEGG organism pathway
Organism: Marinobacter salarius (Prokaryotes > Bacteria > other Gammaproteobacteria > Marinobacter) (part 5 of 5)
Derived from the reference map by orthology, which does not show that the pathway is active here.

Further reactions
- Indole-3-acetaldehyde <=> Indole-3-acetate. Indole-3-acetaldehyde + NAD+ + H2O <=> Indole-3-acetate + NADH + H+ (R02678, EC 1.2.1.3). Catalysed by aldehyde dehydrogenase (NAD+): AU15_18945, AU15_22185.
- (Indol-3-yl)acetamide <=> Indole-3-acetate. (Indol-3-yl)acetamide + H2O <=> Indole-3-acetate + Ammonia (R03096, EC 3.5.1.4). Catalysed by amidase: AU15_14685, AU15_19365.
- 3-Hydroxyanthranilate <=> Cinnavalininate. 2 3-Hydroxyanthranilate + 4 Oxygen <=> Cinnavalininate + 2 Superoxide + 2 Hydrogen peroxide + 2 H+ (R02670, EC 1.11.1.21). Catalysed by catalase-peroxidase: AU15_06535.
- Nicotinate D-ribonucleotide <=> Nicotinate. Nicotinate D-ribonucleotide + Diphosphate + ADP + Orthophosphate <=> Nicotinate + 5-Phospho-alpha-D-ribose 1-diphosphate + ATP + H2O + H+ (R01724, EC 6.3.4.21). Catalysed by nicotinate phosphoribosyltransferase: AU15_00120.
- Nicotinate D-ribonucleotide <=> Deamino-NAD+. Deamino-NAD+ + H2O <=> AMP + Nicotinate D-ribonucleotide (R03004, EC 3.6.1.22, 3.6.1.9). Catalysed by NAD+ diphosphatase: AU15_16700; nucleoside triphosphate diphosphatase: AU15_16645.
- Nicotinate D-ribonucleotide <=> Nicotinate D-ribonucleoside. Nicotinate D-ribonucleotide + H2O <=> Nicotinate D-ribonucleoside + Orthophosphate (R03346, EC 3.1.3.5). Catalysed by 5'/3'-nucleotidase: surE; 5'-nucleotidase / UDP-sugar diphosphatase: AU15_09610.
- NAD+ <=> NADP+. ATP + NAD+ <=> ADP + NADP+ (R00104, EC 2.7.1.23). Catalysed by NAD+ kinase: ppnK (AU15_14885).
- NAD+ <=> Nicotinamide. NAD+ + Histone N6-acetyl-L-lysine + H2O <=> Nicotinamide + Histone-L-lysine + O-Acetyl-ADP-ribose + H+ (R10633, EC 2.3.1.286). Catalysed by NAD-dependent protein deacetylase/lipoamidase: AU15_00375.
- NAD+ <=> Nicotinamide. NAD+ + Protein N6-acetyl-L-lysine + H2O <=> Nicotinamide + Protein lysine + O-Acetyl-ADP-ribose + H+ (R10634, EC 2.3.1.286). Catalysed by NAD-dependent protein deacetylase/lipoamidase: AU15_00375.
- dGDP <=> dGTP. dGTP + Pyruvate <=> dGDP + Phosphoenolpyruvate (R01858, EC 2.7.1.40). Catalysed by pyruvate kinase: AU15_18580.
- dGDP <=> dGMP. ATP + dGMP <=> ADP + dGDP (R02090, EC 2.7.4.8). Catalysed by guanylate kinase: AU15_03645.
- 4-Methyl-2-oxopentanoate <=> L-Leucine. L-Leucine + H2O + NAD+ <=> 4-Methyl-2-oxopentanoate + Ammonia + NADH + H+ (R01088, EC 1.4.1.9). Catalysed by leucine dehydrogenase: AU15_07225.
- Links Enzyme N6-(lipoyl)lysine + 4-Methyl-2-oxopentanoate and [Dihydrolipoyllysine-residue (2-methylpropanoyl)transferase] S-(3-methylbutanoyl)dihydrolipoyllysine. 4-Methyl-2-oxopentanoate + Enzyme N6-(lipoyl)lysine <=> [Dihydrolipoyllysine-residue (2-methylpropanoyl)transferase] S-(3-methylbutanoyl)dihydrolipoyllysine + CO2 (R01702, EC 1.2.4.4). Catalysed by 2-oxoisovalerate dehydrogenase E1 component subunit alpha: AU15_03125.
- GDP-mannose <=> GDP-D-mannuronate. GDP-mannose + H2O + 2 NAD+ <=> GDP-D-mannuronate + 2 NADH + 2 H+ (R00880, EC 1.1.1.132). Catalysed by GDP-mannose 6-dehydrogenase: AU15_13665.
- GDP-D-mannuronate <=> (beta-D-Mannuronate)n. GDP-D-mannuronate + (beta-D-Mannuronate)n <=> (beta-D-Mannuronate)n + GDP (R08692, EC 2.4.1.33). Catalysed by mannuronan synthase: AU15_13670; mannuronan synthase: AU15_13675.
- (beta-D-Mannuronate)n <=> (Alginate)n (R08693, EC 5.1.3.37). Catalysed by mannuronan 5-epimerase: AU15_13695.
- (Alginate)n <=> Oligouronide with 4-deoxy-alpha-L-erythro-hex-4-enopyranuronosyl group (R03706, EC 4.2.2.3). Catalysed by poly(beta-D-mannuronate) lyase: AU15_13725.
- L-Alanine <=> Pyruvate. L-Alanine + NAD+ + H2O <=> Pyruvate + Ammonia + NADH + H+ (R00396, EC 1.4.1.1). Catalysed by alanine dehydrogenase: AU15_01740.
- (1R,6S)-1,6-Dihydroxycyclohexa-2,4-diene-1-carboxylate <=> Benzoate. Benzoate + NADPH + H+ + Oxygen <=> (1R,6S)-1,6-Dihydroxycyclohexa-2,4-diene-1-carboxylate + NADP+ (R05622, EC 1.14.12.10). Catalysed by benzoate/toluate 1,2-dioxygenase subunit alpha: AU15_22115; benzoate/toluate 1,2-dioxygenase subunit beta: AU15_22120; benzoate/toluate 1,2-dioxygenase reductase component: AU15_22125.
- 2,3-Dihydroxytoluene <=> 2-Hydroxy-6-keto-2,4-heptadienoate. 2,3-Dihydroxytoluene + Oxygen <=> 2-Hydroxy-6-keto-2,4-heptadienoate (R04089, EC 1.13.11.2). Catalysed by catechol 2,3-dioxygenase: AU15_22465.
- Formate <=> CO2. Formate + NAD+ <=> H+ + CO2 + NADH (R00519, EC 1.17.1.9). Catalysed by formate dehydrogenase major subunit: AU15_14015; formate dehydrogenase iron-sulfur subunit: AU15_14010; formate dehydrogenase subunit delta: AU15_04735; formate dehydrogenase subunit gamma: AU15_04705.
- 4-Guanidinobutanamide <=> 4-Guanidinobutanoate. 4-Guanidinobutanamide + H2O <=> 4-Guanidinobutanoate + Ammonia (R03180, EC 3.5.1.4). Catalysed by amidase: AU15_14685, AU15_19365.
- L-Arginine <=> D-Arginine (R00567, EC 5.1.1.10). Catalysed by amino-acid racemase: AU15_06570.
- Indole <=> L-Tryptophan. L-Serine + Indole <=> L-Tryptophan + H2O (R00674, EC 4.2.1.20). Catalysed by tryptophan synthase alpha chain: trpA; tryptophan synthase beta chain: AU15_07540.
- D-Gluconic acid <=> 6-Phospho-D-gluconate. ATP + D-Gluconic acid <=> ADP + 6-Phospho-D-gluconate (R01737, EC 2.7.1.12). Catalysed by gluconokinase: AU15_01970.
- O-Phospho-L-serine <=> L-Cysteine. O-Phospho-L-serine + Hydrogen sulfide <=> L-Cysteine + Orthophosphate (R07274, EC 2.5.1.47). Catalysed by cysteine synthase: AU15_18340.
- Thiamine <=> 5-(2-Hydroxyethyl)-4-methylthiazole + 4-Amino-5-hydroxymethyl-2-methylpyrimidine. Thiamine + H2O <=> 4-Amino-5-hydroxymethyl-2-methylpyrimidine + 5-(2-Hydroxyethyl)-4-methylthiazole + H+ (R02133, EC 3.5.99.2). Catalysed by thiaminase (transcriptional activator TenA): AU15_12400.
- 4-Amino-5-aminomethyl-2-methylpyrimidine <=> 4-Amino-5-hydroxymethyl-2-methylpyrimidine. 4-Amino-5-aminomethyl-2-methylpyrimidine + H2O <=> 4-Amino-5-hydroxymethyl-2-methylpyrimidine + Ammonia (R09993, EC 3.5.99.2). Catalysed by thiaminase (transcriptional activator TenA): AU15_12400.
- Thymine <=> Thymidine. Thymidine + Orthophosphate <=> Thymine + 2-Deoxy-D-ribose 1-phosphate (R01570, EC 2.4.2.2). Catalysed by purine/pyrimidine-nucleoside phosphorylase: AU15_00190.
- dTTP <=> dTMP. dTTP + H2O <=> dTMP + Diphosphate (R11323, EC 3.6.1.9, 3.6.1.-). Catalysed by nucleoside triphosphate diphosphatase: AU15_16645; nucleoside triphosphate pyrophosphatase: AU15_00845.
- Thymidine <=> dTMP. dTMP + H2O <=> Thymidine + Orthophosphate (R01569, EC 3.1.3.5, 3.1.3.89). Catalysed by 5'/3'-nucleotidase: surE; 5'-deoxynucleotidase: AU15_04905; 5'-nucleotidase / UDP-sugar diphosphatase: AU15_09610.
- Toluene <=> o-Cresol. Toluene + Oxygen + NADH + H+ <=> o-Cresol + NAD+ + H2O (R03560, EC 1.14.13.243). Catalysed by phenol/toluene 2-monooxygenase (NADH) P1/A1: AU15_09285, AU15_20710; phenol/toluene 2-monooxygenase (NADH) P2/A2: AU15_09290, AU15_20705; phenol/toluene 2-monooxygenase (NADH) P4/A4: AU15_20695; phenol/toluene 2-monooxygenase (NADH) P5/A5: AU15_09305, AU15_20690; phenol/toluene 2-monooxygenase (NADH) P0/A0: AU15_09280, AU15_20715.
- o-Cresol <=> 2,3-Dihydroxytoluene. o-Cresol + Oxygen + NADH + H+ <=> 2,3-Dihydroxytoluene + NAD+ + H2O (R03608, EC 1.14.13.243). Catalysed by phenol/toluene 2-monooxygenase (NADH) P1/A1: AU15_09285, AU15_20710; phenol/toluene 2-monooxygenase (NADH) P2/A2: AU15_09290, AU15_20705; phenol/toluene 2-monooxygenase (NADH) P4/A4: AU15_20695; phenol/toluene 2-monooxygenase (NADH) P5/A5: AU15_09305, AU15_20690; phenol/toluene 2-monooxygenase (NADH) P0/A0: AU15_09280, AU15_20715.
- Toluene <=> 4-Cresol. Toluene + NADH + H+ + Oxygen <=> 4-Cresol + NAD+ + H2O (R05666, EC 1.14.13.236). Catalysed by toluene monooxygenase system protein A: AU15_20735; toluene monooxygenase system protein B: AU15_20740; toluene monooxygenase system protein D: AU15_20750; toluene monooxygenase system protein E: AU15_20755; toluene monooxygenase electron transfer component: AU15_20760.
- 7,8-Diaminononanoate <=> 8-Amino-7-(carboxyamino)nonanoate. 7,8-Diaminononanoate + CO2 <=> 8-Amino-7-(carboxyamino)nonanoate (R12933, EC 6.3.3.3). Catalysed by dethiobiotin synthetase: AU15_00705.
- 3-Hydroxypimeloyl-CoA <=> 3-Oxopimeloyl-CoA. 3-Hydroxypimeloyl-CoA + NAD+ <=> 3-Oxopimeloyl-CoA + NADH + H+ (R05305, EC 1.1.1.35). Catalysed by 3-hydroxyacyl-CoA dehydrogenase: AU15_05525.
- 3-Oxopimeloyl-CoA <=> Glutaryl-CoA. 3-Oxopimeloyl-CoA + CoA <=> Glutaryl-CoA + Acetyl-CoA (R05586, EC 2.3.1.16). Catalysed by acetyl-CoA acyltransferase: fadA.
- Biotin <=> Biotinyl-5'-AMP. ATP + Biotin <=> Diphosphate + Biotinyl-5'-AMP (R01074, EC 6.3.4.15). Catalysed by BirA family transcriptional regulator, biotin operon repressor / biotin---[acetyl-CoA-carboxylase] ligase: AU15_14050.
- Biotinyl-5'-AMP <=> Holo-[carboxylase]. Biotinyl-5'-AMP + Apo-[carboxylase] <=> AMP + Holo-[carboxylase] (R05145, EC 6.3.4.15). Catalysed by BirA family transcriptional regulator, biotin operon repressor / biotin---[acetyl-CoA-carboxylase] ligase: AU15_14050.
- (S)-Ureidoglycine <=> (S)-Ureidoglycolate. (S)-Ureidoglycine + H2O <=> (S)-Ureidoglycolate + Ammonia (R05554, EC 3.5.3.26). Catalysed by (S)-ureidoglycine aminohydrolase: AU15_13915.
- (S)-Ureidoglycolate <=> Urea. (S)-Ureidoglycolate <=> Glyoxylate + Urea (R00776, EC 4.3.2.3). Catalysed by ureidoglycolate lyase: AU15_02925, AU15_11315, AU15_13920.
- Urea <=> HCO3-. Urea + 2 H2O <=> HCO3- + 2 Ammonia (R13420, EC 3.5.1.5). Catalysed by urease subunit gamma: ureA (AU15_18680).
- HCO3- <=> CO2. HCO3- + H+ <=> CO2 + H2O (R10092, EC 4.2.1.1). Catalysed by carbonic anhydrase: AU15_10145.
- Starch <=> Dextrin. Starch <=> Dextrin + Maltose (R02112, EC 3.2.1.1). Catalysed by alpha-amylase: AU15_04180.
- Maltodextrin <=> Maltose. Maltodextrin + H2O <=> Maltose (R11262, EC 3.2.1.1). Catalysed by alpha-amylase: AU15_04180.
- S-Adenosyl-L-homocysteine <=> S-Inosyl-L-homocysteine. S-Adenosyl-L-homocysteine + H2O <=> S-Inosyl-L-homocysteine + Ammonia (R00193, EC 3.5.4.28). Catalysed by 5-methylthioadenosine/S-adenosylhomocysteine deaminase: AU15_02945, AU15_11345.
- 7,8-Dihydrobiopterin <=> Biopterin. 7,8-Dihydrobiopterin + NADP+ <=> Biopterin + NADPH + H+ (R12644, EC 1.5.1.33). Catalysed by pteridine reductase: AU15_11695.
- Tetrahydrobiopterin <=> Biopterin. Tetrahydrobiopterin + 2 NADP+ <=> Biopterin + 2 NADPH + 2 H+ (R01812, EC 1.5.1.33). Catalysed by pteridine reductase: AU15_11695.
- Tetrahydrobiopterin <=> 7,8-Dihydrobiopterin. Tetrahydrobiopterin + NADP+ <=> 7,8-Dihydrobiopterin + NADPH + H+ (R11765, EC 1.5.1.3, 1.5.1.33). Catalysed by dihydrofolate reductase: AU15_08405; pteridine reductase: AU15_11695.
- Ectoine <=> 5-Hydroxyectoine. Ectoine + 2-Oxoglutarate + Oxygen <=> 5-Hydroxyectoine + Succinate + CO2 (R08050, EC 1.14.11.55). Catalysed by ectoine hydroxylase: AU15_11815.
- Reduced FMN <=> Dimethylbenzimidazole. Reduced FMN + Oxygen <=> Dimethylbenzimidazole + D-Erythrose 4-phosphate + H2O (R09083, EC 1.13.11.79). Catalysed by 5,6-dimethylbenzimidazole synthase: AU15_14630.
- Reduced FMN <=> Prenylated FMNH2. Dimethylallyl phosphate + Reduced FMN <=> Prenylated FMNH2 + Orthophosphate (R11225, EC 2.5.1.129). Catalysed by flavin prenyltransferase: AU15_08570.
- S-(Hydroxymethyl)glutathione <=> S-Formylglutathione. S-(Hydroxymethyl)glutathione + NAD+ <=> S-Formylglutathione + NADH + H+ (R06983, EC 1.1.1.284). Catalysed by S-(hydroxymethyl)glutathione dehydrogenase / alcohol dehydrogenase: AU15_09395.
- S-Formylglutathione <=> Formate. S-Formylglutathione + H2O <=> Formate + Glutathione (R00527, EC 3.1.2.12). Catalysed by S-formylglutathione hydrolase: AU15_09390, AU15_19450.
- (GalNAc)2 (GlcA)1 (S)2 <=> DWA-2. G12336 + H2O <=> DWA-2 + N-Acetylgalactosamine 4-sulfate (R07825, EC 3.2.1.35). Catalysed by hyaluronoglucosaminidase: AU15_02470.
- Molybdoenzyme molybdenum cofactor <=> Guanylyl molybdenum cofactor. Molybdoenzyme molybdenum cofactor + GTP <=> Guanylyl molybdenum cofactor + Diphosphate (R11581, EC 2.7.7.77). Catalysed by molybdenum cofactor guanylyltransferase: AU15_02760.
- Ureidoacrylate <=> Aminoacrylate. Ureidoacrylate + H2O <=> Aminoacrylate + Carbamate (R09980, EC 3.5.1.110). Catalysed by ureidoacrylate peracid hydrolase: AU15_03005.
- 5-Oxoproline <=> L-Glutamate. ATP + 5-Oxoproline + 2 H2O <=> ADP + Orthophosphate + L-Glutamate (R00251, EC 3.5.2.9). Catalysed by 5-oxoprolinase (ATP-hydrolysing) subunit A: AU15_07850.
- Propanoate <=> Propanoyl-CoA. ATP + Propanoate + CoA <=> AMP + Diphosphate + Propanoyl-CoA (R00925, EC 6.2.1.17). Catalysed by propionyl-CoA synthetase: AU15_13260.
- D-Tagatose 6-phosphate <=> D-Tagatose 1,6-bisphosphate. D-Tagatose 6-phosphate + ATP <=> D-Tagatose 1,6-bisphosphate + ADP (R03236, EC 2.7.1.11). Catalysed by ATP-dependent phosphofructokinase / diphosphate-dependent phosphofructokinase: AU15_08560.
- myo-Inositol 4-phosphate <=> myo-Inositol. myo-Inositol 4-phosphate + H2O <=> myo-Inositol + Orthophosphate (R01186, EC 3.1.3.25). Catalysed by myo-inositol-1(or 4)-monophosphatase: AU15_02340, AU15_06910.
- Glycerone <=> Glycerol. Glycerol + NAD+ <=> Glycerone + NADH + H+ (R01034, EC 1.1.1.6). Catalysed by glycerol dehydrogenase: AU15_03990.
- N-Carbamoylputrescine <=> Putrescine. N-Carbamoylputrescine + H2O <=> Putrescine + CO2 + Ammonia (R01152, EC 3.5.1.53). Catalysed by N-carbamoylputrescine amidase: AU15_13135.
- 4-Aminobutyraldehyde <=> 4-Aminobutanoate. 4-Aminobutyraldehyde + NADP+ + H2O <=> 4-Aminobutanoate + NADPH + H+ (R01986, EC 1.2.1.3). Catalysed by aldehyde dehydrogenase (NAD+): AU15_18945, AU15_22185.
- 4-Aminobutyraldehyde <=> 4-Aminobutanoate. 4-Aminobutyraldehyde + NAD+ + H2O <=> 4-Aminobutanoate + NADH + H+ (R02549, EC 1.2.1.3). Catalysed by aldehyde dehydrogenase (NAD+): AU15_18945, AU15_22185.
- 3,4-Dihydroxymandelaldehyde <=> 3,4-Dihydroxyphenylethyleneglycol. 3,4-Dihydroxyphenylethyleneglycol + NAD+ <=> 3,4-Dihydroxymandelaldehyde + NADH + H+ (R04880, EC 1.1.1.1). Catalysed by alcohol dehydrogenase: AU15_06480; S-(hydroxymethyl)glutathione dehydrogenase / alcohol dehydrogenase: AU15_09395.
- L-Glutamate 5-semialdehyde <=> L-Glutamate. L-Glutamate 5-semialdehyde + NAD+ + H2O <=> L-Glutamate + NADH + H+ (R00245, EC 1.2.1.88). Catalysed by RHH-type transcriptional regulator, proline utilization regulon repressor / proline dehydrogenase / delta 1-pyrroline-5-carboxylate dehydrogenase: AU15_12605.
- 3'-Phosphoadenylyl sulfate <=> Adenylyl sulfate. 3'-Phosphoadenylyl sulfate + H2O <=> Adenylyl sulfate + Orthophosphate (R00508, EC 3.1.3.7). Catalysed by 3'(2'), 5'-bisphosphate nucleotidase: AU15_01095.
- sn-Glycerol 3-phosphate <=> Glycerone phosphate. sn-Glycerol 3-phosphate + NAD+ <=> Glycerone phosphate + NADH + H+ (R00842, EC 1.1.1.94). Catalysed by glycerol-3-phosphate dehydrogenase (NAD(P)+): AU15_07940.
- sn-Glycerol 3-phosphate <=> Glycerone phosphate. sn-Glycerol 3-phosphate + NADP+ <=> Glycerone phosphate + NADPH + H+ (R00844, EC 1.1.1.94). Catalysed by glycerol-3-phosphate dehydrogenase (NAD(P)+): AU15_07940.
- sn-Glycerol 3-phosphate <=> Glycerol. ATP + Glycerol <=> ADP + sn-Glycerol 3-phosphate (R00847, EC 2.7.1.30). Catalysed by glycerol kinase: AU15_18530.
- sn-Glycerol 3-phosphate <=> Glycerone phosphate. sn-Glycerol 3-phosphate + FAD <=> Glycerone phosphate + FADH2 (R00848, EC 1.1.5.3). Catalysed by glycerol-3-phosphate dehydrogenase: AU15_15905.
- sn-Glycerol 3-phosphate <=> 1-Acyl-sn-glycerol 3-phosphate. Acyl phosphate + sn-Glycerol 3-phosphate <=> 1-Acyl-sn-glycerol 3-phosphate + Orthophosphate (R12241, EC 2.3.1.275). Catalysed by acyl phosphate:glycerol-3-phosphate acyltransferase: AU15_03760.
- Acylglycerone phosphate <=> O-Alkylglycerone phosphate. Acylglycerone phosphate + Long-chain alcohol <=> O-Alkylglycerone phosphate + Long-chain acid anion (R04311, EC 2.5.1.26). Catalysed by alkyldihydroxyacetonephosphate synthase: AU15_15900.
- 1-Organyl-2-lyso-sn-glycero-3-phosphocholine <=> 1-Radyl-2-acyl-sn-glycero-3-phosphocholine. 1-Radyl-2-acyl-sn-glycero-3-phosphocholine + H2O <=> 1-Organyl-2-lyso-sn-glycero-3-phosphocholine + Carboxylate (R07387, EC 3.1.1.4). Catalysed by TAG lipase / steryl ester hydrolase / phospholipase A2 / LPA acyltransferase: AU15_07390, AU15_08050.
- 3-(Methylthio)propanoate <=> 1,2-Dihydroxy-5-(methylthio)pent-1-en-3-one. 1,2-Dihydroxy-5-(methylthio)pent-1-en-3-one + Oxygen <=> 3-(Methylthio)propanoate + Formate + CO (R07363, EC 1.13.11.53). Catalysed by 1,2-dihydroxy-3-keto-5-methylthiopentene dioxygenase: AU15_16105.
- Phosphatidylglycerophosphate <=> Phosphatidylglycerol. Phosphatidylglycerophosphate + H2O <=> Phosphatidylglycerol + Orthophosphate (R02029, EC 3.1.3.27). Catalysed by phosphatidylglycerophosphatase A: AU15_17960.
- CDP-diacylglycerol + Phosphatidylglycerol <=> Cardiolipin. Phosphatidylglycerol + CDP-diacylglycerol <=> Cardiolipin + CMP (R02030, EC 2.7.8.41). Catalysed by cardiolipin synthase (CMP-forming): AU15_16310.
- D-Glucose 6-phosphate <=> D-Glucose. ATP + D-Glucose <=> ADP + D-Glucose 6-phosphate (R00299, EC 2.7.1.2). Catalysed by glucokinase: AU15_18565.
- D-Glucose 6-phosphate <=> D-Fructose 6-phosphate (R00771, EC 5.3.1.9). Catalysed by glucose-6-phosphate isomerase: AU15_15655.
- Cys-Gly <=> Glycine + L-Cysteine. Cys-Gly + H2O <=> L-Cysteine + Glycine (R00899, EC 3.4.11.2). Catalysed by aminopeptidase N: pepN (AU15_14910).
- Glutathione <=> R-S-Glutathione. RX + Glutathione <=> Halide + R-S-Glutathione (R03522, EC 2.5.1.18). Catalysed by glutathione S-transferase: AU15_01745, AU15_03725, AU15_05995, AU15_17615, AU15_21655.
- R-S-Cysteinylglycine <=> S-Substituted L-cysteine. R-S-Cysteinylglycine + H2O <=> S-Substituted L-cysteine + Glycine (R04951, EC 3.4.11.2). Catalysed by aminopeptidase N: pepN.
- Glutathione <=> 5-Oxoproline + Cys-Gly. Glutathione <=> Cys-Gly + 5-Oxoproline (R11861, EC 4.3.2.7). Catalysed by glutathione-specific gamma-glutamylcyclotransferase: AU15_05565.
- Glutathione disulfide <=> Glutathione. Hydrogen peroxide + 2 Glutathione <=> Glutathione disulfide + 2 H2O (R00274, EC 1.11.1.9). Catalysed by glutathione peroxidase: AU15_13030.
- Nitroalkane <=> Nitrite. Ethylnitronate + Oxygen + Reduced FMN <=> Acetaldehyde + Nitrite + FMN + H2O (R00025, EC 1.13.12.16). Catalysed by nitronate monooxygenase: AU15_17625.
- Peptide <=> L-Proline. Peptide + H2O <=> L-Proline + Peptide (R00135, EC 3.4.11.5). Catalysed by proline iminopeptidase: AU15_19320.
- (R)-Malate <=> Pyruvate. (R)-Malate + NAD+ <=> Pyruvate + CO2 + NADH + H+ (R00215, EC 1.1.1.83). Catalysed by tartrate dehydrogenase/decarboxylase / D-malate dehydrogenase: AU15_16770.
- L-Asparagine <=> L-Aspartate. L-Asparagine + H2O <=> L-Aspartate + Ammonia (R00485, EC 3.5.1.1). Catalysed by L-asparaginase: AU15_01790.
- ITP <=> IMP. ITP + H2O <=> IMP + Diphosphate (R00720, EC 3.6.1.66). Catalysed by XTP/dITP diphosphohydrolase: AU15_03540; nucleoside triphosphate diphosphatase: AU15_16645.
- Ethanol <=> Acetaldehyde. Ethanol + NAD+ <=> Acetaldehyde + NADH + H+ (R00754, EC 1.1.1.1). Catalysed by alcohol dehydrogenase: AU15_06480; S-(hydroxymethyl)glutathione dehydrogenase / alcohol dehydrogenase: AU15_09395.
- ADP-ribose <=> D-Ribose 5-phosphate. ADP-ribose + H2O <=> AMP + D-Ribose 5-phosphate (R01054, EC 3.6.1.13, 3.6.1.-). Catalysed by ADP-ribose diphosphatase: AU15_21160.
- Butanal <=> Butanoyl-CoA. Butanal + CoA + NAD+ <=> Butanoyl-CoA + NADH + H+ (R01172, EC 1.2.1.10). Catalysed by acetaldehyde dehydrogenase: AU15_09335.
- O-Acetyl-L-homoserine <=> L-Homocysteine. O-Acetyl-L-homoserine + Hydrogen sulfide <=> L-Homocysteine + Acetate (R01287, EC 2.5.1.49). Catalysed by O-acetylhomoserine (thiol)-lyase: AU15_08675.
- Deoxycytidine <=> dCMP. dCMP + H2O <=> Deoxycytidine + Orthophosphate (R01664, EC 3.1.3.5, 3.1.3.89). Catalysed by 5'/3'-nucleotidase: surE; 5'-deoxynucleotidase: AU15_04905; 5'-nucleotidase / UDP-sugar diphosphatase: AU15_09610.
- (R)-S-Lactoylglutathione <=> (R)-Lactate. (R)-S-Lactoylglutathione + H2O <=> Glutathione + (R)-Lactate (R01736, EC 3.1.2.6). Catalysed by hydroxyacylglutathione hydrolase: AU15_07650.
- O-Acetyl-L-homoserine <=> L-Homocysteine. O-Acetyl-L-homoserine + Thiosulfate + Thioredoxin + H+ <=> L-Homocysteine + Sulfite + Thioredoxin disulfide + Acetate (R02026). Catalysed by O-acetylhomoserine (thiol)-lyase: AU15_08675.
- Imidazole-4-acetaldehyde <=> Imidazole-4-acetate. Imidazole-4-acetaldehyde + NAD+ + H2O <=> Imidazole-4-acetate + NADH + H+ (R04065, EC 1.2.1.3). Catalysed by aldehyde dehydrogenase (NAD+): AU15_18945, AU15_22185.
- (S)-Lactaldehyde <=> Methylglyoxal. (S)-Lactaldehyde + NAD+ <=> Methylglyoxal + NADH + H+ (R10715, EC 1.1.1.6). Catalysed by glycerol dehydrogenase: AU15_03990.
- Arachidonate <=> Phosphatidylcholine. Phosphatidylcholine + H2O <=> 1-Acyl-sn-glycero-3-phosphocholine + Arachidonate (R01317, EC 3.1.1.4). Catalysed by TAG lipase / steryl ester hydrolase / phospholipase A2 / LPA acyltransferase: AU15_07390, AU15_08050.
- Nicotinamide-beta-riboside <=> Nicotinamide D-ribonucleotide. Nicotinamide D-ribonucleotide + H2O <=> Nicotinamide-beta-riboside + Orthophosphate (R02323, EC 3.1.3.5). Catalysed by 5'/3'-nucleotidase: surE; 5'-nucleotidase / UDP-sugar diphosphatase: AU15_09610.
- Nicotinamide D-ribonucleotide <=> NAD+. NAD+ + H2O <=> AMP + Nicotinamide D-ribonucleotide (R00103, EC 3.6.1.22, 3.6.1.9). Catalysed by NAD+ diphosphatase: AU15_16700; nucleoside triphosphate diphosphatase: AU15_16645.
- Nicotinamide D-ribonucleotide <=> Nicotinate D-ribonucleotide. Nicotinamide D-ribonucleotide + H2O <=> Nicotinate D-ribonucleotide + Ammonia (R02322, EC 3.5.1.42). Catalysed by nicotinamide-nucleotide amidase: AU15_14805.
- Deoxyuridine <=> dUMP. dUMP + H2O <=> Deoxyuridine + Orthophosphate (R02102, EC 3.1.3.5, 3.1.3.89). Catalysed by 5'/3'-nucleotidase: surE; 5'-deoxynucleotidase: AU15_04905; 5'-nucleotidase / UDP-sugar diphosphatase: AU15_09610.
- (R)-S-Lactoylglutathione <=> Methylglyoxal. (R)-S-Lactoylglutathione <=> Glutathione + Methylglyoxal (R02530, EC 4.4.1.5). Catalysed by lactoylglutathione lyase: AU15_06000, AU15_09130, AU15_16915, AU15_18740.
- beta-D-Fructose 6-phosphate <=> alpha-D-Glucose 6-phosphate. alpha-D-Glucose 6-phosphate <=> beta-D-Fructose 6-phosphate (R02740, EC 5.3.1.9). Catalysed by glucose-6-phosphate isomerase: AU15_15655.
- 3-Oxoacyl-[acyl-carrier protein] <=> (3R)-3-Hydroxyacyl-[acyl-carrier protein]. (3R)-3-Hydroxyacyl-[acyl-carrier protein] + NADP+ <=> 3-Oxoacyl-[acyl-carrier protein] + NADPH + H+ (R02767, EC 1.1.1.100). Catalysed by 3-oxoacyl-[acyl-carrier protein] reductase: fabG.
- UDP-N-acetylmuramoyl-L-alanine <=> UDP-N-acetylmuramoyl-L-alanyl-D-glutamate. ATP + UDP-N-acetylmuramoyl-L-alanine + D-Glutamate <=> ADP + Orthophosphate + UDP-N-acetylmuramoyl-L-alanyl-D-glutamate (R02783, EC 6.3.2.9). Catalysed by UDP-N-acetylmuramoylalanine--D-glutamate ligase: murD (AU15_20460).
- XTP <=> Xanthosine 5'-phosphate. XTP + H2O <=> Xanthosine 5'-phosphate + Diphosphate (R02720, EC 3.6.1.66). Catalysed by XTP/dITP diphosphohydrolase: AU15_03540.
- Pantetheine <=> Pantetheine 4'-phosphate. ATP + Pantetheine <=> ADP + Pantetheine 4'-phosphate (R02971, EC 2.7.1.33). Catalysed by type III pantothenate kinase: AU15_21860.
- 4-Trimethylammoniobutanal <=> 4-Trimethylammoniobutanoate. 4-Trimethylammoniobutanal + NAD+ + H2O <=> 4-Trimethylammoniobutanoate + NADH + H+ (R03283, EC 1.2.1.3). Catalysed by aldehyde dehydrogenase (NAD+): AU15_18945, AU15_22185.
- 3'-AMP <=> Adenosine. 3'-AMP + H2O <=> Adenosine + Orthophosphate (R01562, EC 3.1.3.6). Catalysed by 5'/3'-nucleotidase: surE.
- 3'-UMP <=> Uridine. 3'-UMP + H2O <=> Uridine + Orthophosphate (R01877, EC 3.1.3.6). Catalysed by 5'/3'-nucleotidase: surE.
- L-Selenocysteine <=> L-Alanine + Hydrogen selenide. L-Selenocysteine + Reduced acceptor <=> Hydrogen selenide + L-Alanine + Acceptor (R03599, EC 4.4.1.16). Catalysed by cysteine desulfurase / selenocysteine lyase: AU15_11735.
- Linoleate <=> Phosphatidylcholine. Phosphatidylcholine + H2O <=> 1-Acyl-sn-glycero-3-phosphocholine + Linoleate (R07064, EC 3.1.1.4). Catalysed by TAG lipase / steryl ester hydrolase / phospholipase A2 / LPA acyltransferase: AU15_07390, AU15_08050.
- Glutaminyl-tRNA <=> L-Glutamine. ATP + L-Glutamine + tRNA(Gln) <=> AMP + Diphosphate + Glutaminyl-tRNA (R03652, EC 6.1.1.18). Catalysed by glutaminyl-tRNA synthetase: AU15_10580.
- Phylloquinone <=> Phylloquinol. Phylloquinone + NADH + H+ <=> Phylloquinol + NAD+ (R03816, EC 1.6.5.2). Catalysed by NAD(P)H dehydrogenase (quinone): AU15_05250; NAD(P)H dehydrogenase (quinone): AU15_03075, AU15_16130.
- Glutaminyl-tRNA <=> L-Glutamyl-tRNA(Gln). Glutaminyl-tRNA + L-Glutamate + Orthophosphate + ADP <=> L-Glutamyl-tRNA(Gln) + L-Glutamine + ATP + H2O (R03905, EC 6.3.5.7). Catalysed by aspartyl-tRNA(Asn)/glutamyl-tRNA(Gln) amidotransferase subunit A: AU15_00820; aspartyl-tRNA(Asn)/glutamyl-tRNA(Gln) amidotransferase subunit C: AU15_00825.
- 3'-CMP <=> Cytidine. 3'-CMP + H2O <=> Cytidine + Orthophosphate (R02370, EC 3.1.3.6). Catalysed by 5'/3'-nucleotidase: surE.
- 3-Hydroxyisovaleryl-CoA <=> 3-Methylcrotonyl-CoA. 3-Hydroxyisovaleryl-CoA <=> 3-Methylcrotonyl-CoA + H2O (R04137, EC 4.2.1.17). Catalysed by enoyl-CoA hydratase: AU15_21970.
- (2S,3S)-3-Hydroxy-2-methylbutanoyl-CoA <=> 2-Methylbut-2-enoyl-CoA. (2S,3S)-3-Hydroxy-2-methylbutanoyl-CoA <=> 2-Methylbut-2-enoyl-CoA + H2O (R04204, EC 4.2.1.17). Catalysed by enoyl-CoA hydratase: AU15_21970.
- 2-Methylbut-2-enoyl-CoA <=> (S)-2-Methylbutanoyl-CoA. (S)-2-Methylbutanoyl-CoA + Acceptor <=> 2-Methylbut-2-enoyl-CoA + Reduced acceptor (R03172, EC 1.3.8.7). Catalysed by acyl-CoA dehydrogenase: AU15_02635, AU15_15980, AU15_19525, AU15_20505.
- Phenylpropanoate <=> cis-3-(Carboxy-ethyl)-3,5-cyclo-hexadiene-1,2-diol. Phenylpropanoate + Oxygen + NADH + H+ <=> cis-3-(Carboxy-ethyl)-3,5-cyclo-hexadiene-1,2-diol + NAD+ (R06782, EC 1.14.12.19). Catalysed by 3-phenylpropionate/trans-cinnamate dioxygenase ferredoxin reductase component: AU15_21460.
- 5-Hydroxyindoleacetaldehyde <=> 5-Hydroxyindoleacetate. 5-Hydroxyindoleacetaldehyde + NAD+ + H2O <=> 5-Hydroxyindoleacetate + H+ + NADH (R04903, EC 1.2.1.3). Catalysed by aldehyde dehydrogenase (NAD+): AU15_18945, AU15_22185.
- Selenohomocysteine <=> L-Selenomethionine. Selenohomocysteine + 5-Methyltetrahydropteroyltri-L-glutamate <=> L-Selenomethionine + Tetrahydropteroyltri-L-glutamate (R09365, EC 2.1.1.14). Catalysed by 5-methyltetrahydropteroyltriglutamate--homocysteine methyltransferase: AU15_19920.
- L-Selenomethionine <=> Selenomethionyl-tRNA(Met). ATP + L-Selenomethionine + tRNA(Met) <=> AMP + Diphosphate + Selenomethionyl-tRNA(Met) (R04773, EC 6.1.1.10). Catalysed by methionyl-tRNA synthetase: metG (AU15_16265).
- Guanosine 3'-phosphate <=> Guanosine. Guanosine 3'-phosphate + H2O <=> Guanosine + Orthophosphate (R02148, EC 3.1.3.6). Catalysed by 5'/3'-nucleotidase: surE.
- trans-3-Chloroacrylic acid <=> trans-3-Chloroallyl aldehyde. trans-3-Chloroallyl aldehyde + H2O <=> trans-3-Chloroacrylic acid + 2 H+ (R05237, EC 1.2.1.3). Catalysed by aldehyde dehydrogenase (NAD+): AU15_18945, AU15_22185.
- trans-3-Chloroallyl aldehyde <=> trans-3-Chloro-2-propene-1-ol. trans-3-Chloro-2-propene-1-ol + NAD+ <=> trans-3-Chloroallyl aldehyde + NADH + H+ (R05233, EC 1.1.1.1). Catalysed by alcohol dehydrogenase: AU15_06480; S-(hydroxymethyl)glutathione dehydrogenase / alcohol dehydrogenase: AU15_09395.
- cis-3-Chloroacrylic acid <=> cis-3-Chloroallyl aldehyde. cis-3-Chloroallyl aldehyde + H2O <=> cis-3-Chloroacrylic acid + 2 H+ (R05238, EC 1.2.1.3). Catalysed by aldehyde dehydrogenase (NAD+): AU15_18945, AU15_22185.
- cis-3-Chloroallyl aldehyde <=> cis-3-Chloro-2-propene-1-ol. cis-3-Chloro-2-propene-1-ol + NAD+ <=> cis-3-Chloroallyl aldehyde + NADH + H+ (R05234, EC 1.1.1.1). Catalysed by alcohol dehydrogenase: AU15_06480; S-(hydroxymethyl)glutathione dehydrogenase / alcohol dehydrogenase: AU15_09395.
- Chloroacetic acid <=> Chloroacetaldehyde. Chloroacetaldehyde + NAD+ + H2O <=> Chloroacetic acid + NADH + H+ (R05286, EC 1.2.1.3). Catalysed by aldehyde dehydrogenase (NAD+): AU15_18945, AU15_22185.
- Chloroacetic acid <=> Glycolate. Chloroacetic acid + H2O <=> Glycolate + Hydrochloric acid (R05287, EC 3.8.1.3). Catalysed by haloacetate dehalogenase: AU15_05540.
- 4-Chlorocatechol <=> 5-Chloro-2-hydroxymuconic semialdehyde. 4-Chlorocatechol + Oxygen <=> 5-Chloro-2-hydroxymuconic semialdehyde (R05406, EC 1.13.11.2). Catalysed by catechol 2,3-dioxygenase: AU15_22465.
- (R,R)-Tartaric acid <=> 2-Hydroxy-3-oxosuccinate. (R,R)-Tartaric acid + NAD+ <=> 2-Hydroxy-3-oxosuccinate + NADH + H+ (R06180, EC 1.1.1.93). Catalysed by tartrate dehydrogenase/decarboxylase / D-malate dehydrogenase: AU15_16770.
- 1-(1-Alkenyl)-sn-glycero-3-phosphoethanolamine <=> O-1-Alk-1-enyl-2-acyl-sn-glycero-3-phosphoethanolamine. O-1-Alk-1-enyl-2-acyl-sn-glycero-3-phosphoethanolamine + H2O <=> 1-(1-Alkenyl)-sn-glycero-3-phosphoethanolamine + Carboxylate (R07379, EC 3.1.1.4). Catalysed by TAG lipase / steryl ester hydrolase / phospholipase A2 / LPA acyltransferase: AU15_07390, AU15_08050.
- 2-Fluorobenzoate <=> 2-Fluorocyclohexadiene-cis,cis-1,2-diol-1-carboxylate. 2-Fluorobenzoate + NADH + H+ + Oxygen <=> 2-Fluorocyclohexadiene-cis,cis-1,2-diol-1-carboxylate + NAD+ (R08100, EC 1.14.12.10). Catalysed by benzoate/toluate 1,2-dioxygenase subunit alpha: AU15_22115; benzoate/toluate 1,2-dioxygenase subunit beta: AU15_22120; benzoate/toluate 1,2-dioxygenase reductase component: AU15_22125.
- 3-Fluorobenzoate <=> 5-Fluorocyclohexadiene-cis,cis-1,2-diol-1-carboxylate. 3-Fluorobenzoate + NADH + H+ + Oxygen <=> 5-Fluorocyclohexadiene-cis,cis-1,2-diol-1-carboxylate + NAD+ (R08109, EC 1.14.12.10). Catalysed by benzoate/toluate 1,2-dioxygenase subunit alpha: AU15_22115; benzoate/toluate 1,2-dioxygenase subunit beta: AU15_22120; benzoate/toluate 1,2-dioxygenase reductase component: AU15_22125.
- 4-Fluorobenzoate <=> 4-Fluorocyclohexadiene-cis,cis-1,2-diol-1-carboxylate. 4-Fluorobenzoate + NADH + H+ + Oxygen <=> 4-Fluorocyclohexadiene-cis,cis-1,2-diol-1-carboxylate + NAD+ (R08110, EC 1.14.12.10). Catalysed by benzoate/toluate 1,2-dioxygenase subunit alpha: AU15_22115; benzoate/toluate 1,2-dioxygenase subunit beta: AU15_22120; benzoate/toluate 1,2-dioxygenase reductase component: AU15_22125.
- Propan-2-ol <=> Acetone. Propan-2-ol + NAD+ <=> Acetone + NADH + H+ (R10703, EC 1.1.1.-). Catalysed by alcohol dehydrogenase: AU15_20730.
- Propane-1,2-diol <=> Hydroxyacetone. Propane-1,2-diol + NAD+ <=> Hydroxyacetone + NADH + H+ (R10717, EC 1.1.1.6). Catalysed by glycerol dehydrogenase: AU15_03990.
- (S)-2-Aminobutanoate <=> 2-Oxobutanoate. (S)-2-Aminobutanoate + 2-Oxoglutarate <=> 2-Oxobutanoate + L-Glutamate (R10991, EC 2.6.1.42). Catalysed by branched-chain amino acid aminotransferase: AU15_20830.
- H. pylori KDO2-lipid IVA <=> Stearoyl-KDO2-lipid IVA. Octadecanoyl-[acyl-carrier protein] + H. pylori KDO2-lipid IVA <=> Stearoyl-KDO2-lipid IVA + Acyl-carrier protein (R12193, EC 2.3.1.-). Catalysed by Kdo2-lipid IVA lauroyltransferase/acyltransferase: AU15_05340, AU15_21105, AU15_21135.
- Acyl-[acyl-carrier protein] <=> Acyl phosphate. Acyl-[acyl-carrier protein] + Orthophosphate <=> Acyl phosphate + Acyl-carrier protein (R12240, EC 2.3.1.274). Catalysed by phosphate acyltransferase: AU15_10430.
- Acyl-[acyl-carrier protein] + Malonyl-[acyl-carrier protein] <=> 3-Oxoacyl-[acyl-carrier protein] + CO2 + Acyl-carrier protein (R02768, EC 2.3.1.179). Catalysed by 3-oxoacyl-[acyl-carrier-protein] synthase II: AU15_10450.

Other genes on the map
- AU15_12960: peptidase S41 [K00405]
- AU15_12950: cytochrome CBB3 [K00406]
- AU15_12955: cytochrome oxidase [K00407]
- AU15_20385: cytochrome B [K00412]
- AU15_06055: aminotransferase [K00507; EC 1.14.19.1]
- AU15_04065: F0F1 ATP synthase subunit A [K02108]
- AU15_04055: ATP synthase subunit B [K02109]
- AU15_04045: F0F1 ATP synthase subunit alpha [K02111; EC 7.1.2.2, 7.2.2.1]
- AU15_04050: F0F1 ATP synthase subunit delta [K02113]
- atpC (AU15_04030): F0F1 ATP synthase subunit epsilon [K02114]
- AU15_04370: cytochrome B559 subunit alpha [K02275; EC 7.1.1.9]
- AU15_04380: MFS transporter [K02276; EC 7.1.1.9]
- AU15_09310: ferredoxin [K02639]
- AU15_22135: ferredoxin [K02639]
- AU15_20900: hypothetical protein [K02847; EC 2.4.99.26]
- AU15_12625: peptidoglycan transglycosylase [K03814; EC 2.4.99.28]
- AU15_04660: FAD-dependent pyridine nucleotide-disulfide oxidoreductase [K03885; EC 1.6.5.9]
- AU15_03840: penicillin-binding protein 1B [K05365; EC 2.4.99.28, 3.4.16.4]
- AU15_08510: D-alanyl-D-alanine carboxypeptidase [K07258; EC 3.4.16.4]
- AU15_16825: D-alanyl-D-alanine carboxypeptidase [K07259; EC 3.4.16.4, 3.4.21.-]
- AU15_11895: oxidoreductase [K22770]

Name of this pathway: Metabolic pathways - Marinobacter salarius
KEGG pathway msr01100

Modules complete in this genome
- Cysteine biosynthesis, serine => cysteine (M00021)
- beta-Oxidation, acyl-CoA synthesis (M00086)
- UDP-Glc biosynthesis, Glc => UDP-Glc (M00549)
- Catechol meta-cleavage, catechol => acetyl-CoA / 4-methylcatechol => propanoyl-CoA (M00569)
- Leucine biosynthesis, 2-oxoisovalerate => 2-oxoisocaproate (M00432)
- beta-Oxidation (M00087)
- Arginine succinyltransferase pathway, arginine => glutamate (M00879)
- Molybdenum cofactor biosynthesis, GTP => molybdenum cofactor (M00880)
- Pyrimidine degradation, uracil => 3-hydroxypropanoate (M00939)
- Proline degradation, proline => glutamate (M00970)
- Guanine ribonucleotide degradation, GMP => Urate (M00959)
- Adenine ribonucleotide degradation, AMP => Urate (M00958)
- GDP-Man biosynthesis, Fru-6P => GDP-Man (M01000)

Related pathways
- Glycolysis / Gluconeogenesis; Citrate cycle (TCA cycle); Pentose phosphate pathway; Fructose and mannose metabolism; Galactose metabolism; Fatty acid biosynthesis; Fatty acid degradation; Ubiquinone and other terpenoid-quinone biosynthesis; Oxidative phosphorylation; Arginine biosynthesis; Purine metabolism; Pyrimidine metabolism; Alanine, aspartate and glutamate metabolism; Glycine, serine and threonine metabolism; Monobactam biosynthesis; Cysteine and methionine metabolism; Valine, leucine and isoleucine degradation; Valine, leucine and isoleucine biosynthesis; Lysine biosynthesis; Lysine degradation; Arginine and proline metabolism; Histidine metabolism; Tyrosine metabolism; Phenylalanine metabolism; Chlorocyclohexane and chlorobenzene degradation; Benzoate degradation; Fluorobenzoate degradation; Tryptophan metabolism; Phenylalanine, tyrosine and tryptophan biosynthesis; Novobiocin biosynthesis; beta-Alanine metabolism; Taurine and hypotaurine metabolism; Selenocompound metabolism; Cyanoamino acid metabolism; D-Amino acid metabolism; Glutathione metabolism; Starch and sucrose metabolism; Amino sugar and nucleotide sugar metabolism; Streptomycin biosynthesis; Lipopolysaccharide biosynthesis; O-Antigen nucleotide sugar biosynthesis; Exopolysaccharide biosynthesis; Peptidoglycan biosynthesis; Teichoic acid biosynthesis; Glycerolipid metabolism; Inositol phosphate metabolism; Glycerophospholipid metabolism; Ether lipid metabolism; alpha-Linolenic acid metabolism; Pyruvate metabolism; Dioxin degradation; Xylene degradation; Toluene degradation; Chloroalkane and chloroalkene degradation; Naphthalene degradation; Aminobenzoate degradation; Glyoxylate and dicarboxylate metabolism; Propanoate metabolism; Styrene degradation; Butanoate metabolism; C5-Branched dibasic acid metabolism; One carbon pool by folate; Methane metabolism; Carbon fixation by Calvin cycle; Other carbon fixation pathways; Thiamine metabolism; Riboflavin metabolism; Vitamin B6 metabolism; Nicotinate and nicotinamide metabolism; Pantothenate and CoA biosynthesis; Biotin metabolism; Lipoic acid metabolism; Folate biosynthesis; Porphyrin metabolism; Terpenoid backbone biosynthesis; Pinene, camphor and geraniol degradation; Nitrogen metabolism; Sulfur metabolism; Biosynthesis of unsaturated fatty acids
